Pathway: Nitrogen cycle - Corynebacterium singulare
KEGG pathway csx01310
Organism: Corynebacterium singulare (Prokaryotes > Bacteria > Actinomycetota > Corynebacterium)
Genes are placed on KEGG's reference pathway by orthology. The organism may not use every step.
Class: Pathway map

## Reactions
- Nitrite => Nitric oxide. Nitric oxide + H2O + Ferricytochrome c <=> Nitrite + Ferrocytochrome c + H+ (R00783, EC 1.7.2.1). Catalysed by nitrite reductase (NO-forming): CSING_05770.
- Nitrite => Nitric oxide. Nitric oxide + H2O + Oxidized azurin <=> Nitrite + Reduced azurin + H+ (R00785, EC 1.7.2.1). Catalysed by nitrite reductase (NO-forming): CSING_05770.
